One subsystem of blankName (saracardoso/Metabolic_Models), a genome-scale metabolic model of Homo sapiens: 84 reactions and 69 genes.

1. MAR07274, EC 2.4.1.258
   dolichyl-phosphate-D-mannose + G00006 -> dolichyl-phosphate + G10595 + H+  (endoplasmic reticulum)
   Genes: ALG3
   KEGG R06258; MetaNetX MNXR110092

2. MAR07261, EC 2.4.1.256
   dolichyl-phosphate + H2O -> dolichol + Pi  (endoplasmic reticulum)
   Genes: ALG10
   KEGG R04861; MetaNetX MNXR109172, MNXR97724 Closed in the default model.

3. Dolichol Diffusion, Human (Uterus), EC 3.6.1.43
   dolichol [endoplasmic reticulum] -> dolichol [cytosol]
   MetaNetX MNXR97704 Closed in the default model.

4. MAR07263, EC 2.7.1.108
   CTP + dolichol -> CDP + dolichyl-phosphate + H+  (cytosol)
   Genes: DOLK
   KEGG R01018; MetaNetX MNXR106791 Closed in the default model.

5. MAR07264, EC 2.7.8.15
   dolichyl-phosphate + UDP-N-acetylglucosamine -> N-acetyl-D-glucosaminyldiphosphodolichol + UMP  (cytosol)
   Genes: DPAGT1
   KEGG R05969; MetaNetX MNXR106786

6. MAR07265, EC 2.4.1.141
   N-acetyl-D-glucosaminyldiphosphodolichol + UDP-N-acetylglucosamine -> H+ + N,N-chitobiosyldiphosphodolichol + UDP  (cytosol)
   Genes: ALG13 or ALG14
   KEGG R05970; MetaNetX MNXR100208

7. MAR07266, EC 2.4.1.142
   GDP-mannose + N,N-chitobiosyldiphosphodolichol -> beta-D-mannosyldiacetylchitobiosyldiphosphodolichol + GDP + H+  (cytosol)
   Genes: ALG1
   KEGG R05972; MetaNetX MNXR108930

8. MAR07267, EC 2.4.1.132
   beta-D-mannosyldiacetylchitobiosyldiphosphodolichol + GDP-mannose -> alpha-D-mannosyl-beta-D-mannosyl-diacetylchitobiosyldiphosphodolichol + GDP + H+  (cytosol)
   Genes: ALG2
   KEGG R05002; MetaNetX MNXR109280

9. MAR07268, EC 2.4.1.257
   alpha-D-mannosyl-beta-D-mannosyl-diacetylchitobiosyldiphosphodolichol + GDP-mannose -> G00005 + GDP + H+  (cytosol)
   Genes: ALG2
   KEGG R06238; MetaNetX MNXR110084

10. MAR07269, EC 2.4.1.131
   G00005 + GDP-mannose -> G10526 + GDP + H+  (cytosol)
   Genes: ALG11
   KEGG R06127; MetaNetX MNXR110030

11. MAR07270, EC 2.4.1.131
   G10526 + GDP-mannose -> G00006 + GDP + H+  (cytosol)
   Genes: ALG11
   KEGG R06128; MetaNetX MNXR110031

12. MAR07271, EC 2.4.1.83
   dolichyl-phosphate + GDP-mannose -> dolichyl-phosphate-D-mannose + GDP  (cytosol)
   Genes: (DPM1 and DPM2 and DPM3) or ALG12
   KEGG R01009; MetaNetX MNXR106788

13. UDPglucose:Dolichyl-Phosphate Beta-D-Glucosyltransferase (Liver), EC 2.4.1.117
   dolichyl-phosphate + UDP-glucose -> UDP + dolichyl-D-glucosyl-phosphate  (cytosol)
   Genes: ALG5
   Evidence: PMID 8280060
   MetaNetX MNXR105050

14. Dolichyl Beta-D-Glucosyl Phosphate Flippase (Liver)
   dolichyl-D-glucosyl-phosphate [cytosol] -> dolichyl-D-glucosyl-phosphate [endoplasmic reticulum]
   Evidence: PMID 12137737
   MetaNetX MNXR97697

15. MAR07279, EC 2.4.1.267
   dolichyl-D-glucosyl-phosphate + G00007 -> dolichyl-phosphate + G10598 + H+  (endoplasmic reticulum)
   Genes: ALG6
   KEGG R06262; MetaNetX MNXR110096

16. MAR07278, EC 2.4.1.117
   dolichyl-phosphate + UDP-glucose -> dolichyl-D-glucosyl-phosphate + UDP  (endoplasmic reticulum)
   Genes: ALG5
   KEGG R01005; MetaNetX MNXR106784

17. MAR07280, EC 2.4.1.265
   dolichyl-D-glucosyl-phosphate + G10598 -> dolichyl-phosphate + G10599 + H+  (endoplasmic reticulum)
   Genes: ALG8
   KEGG R06263; MetaNetX MNXR110097

18. MAR07281, EC 2.4.1.256
   dolichyl-D-glucosyl-phosphate + G10599 -> (Glc)3 (GlcNAc)2 (Man)9 (PP-Dol)1 + dolichyl-phosphate + H+  (endoplasmic reticulum)
   Genes: ALG10 or ALG10B or ALG8
   KEGG R06264; MetaNetX MNXR110098

19. MAR07285, EC 2.4.99.18
   (Glc)3 (GlcNAc)2 (Man)9 (PP-Dol)1 + [protein]-L-asparagine -> (alpha-D-Glucosyl)3-(alpha-D-mannosyl)8-beta-D-mannosyl-diacetylchitobiosyl-L-asparagine (protein) + dolichyl-diphosphate + H+  (endoplasmic reticulum)
   Genes: (RPN2 and DAD1 and STT3A and RPN1 and DDOST) or (TUSC3 and RPN2 and DAD1 and STT3B and RPN1 and DDOST)
   MetaNetX MNXR97691

20. MAR07286, EC 3.2.1.106
   (alpha-D-Glucosyl)3-(alpha-D-mannosyl)8-beta-D-mannosyl-diacetylchitobiosyl-L-asparagine (protein) + H2O -> (alpha-D-Glucosyl)2-(alpha-D-mannosyl)8-beta-D-mannosyl-diacetylchitobiosyl-L-asparagine (protein) + glucose  (endoplasmic reticulum)
   Genes: MOGS
   MetaNetX MNXR101502

21. MAR07287, EC 3.2.1.84
   (alpha-D-Glucosyl)2-(alpha-D-mannosyl)8-beta-D-mannosyl-diacetylchitobiosyl-L-asparagine (protein) + H2O -> (alpha-D-Glucosyl)-(alpha-D-mannosyl)8-beta-D-mannosyl-diacetylchitobiosyl-L-asparagine (protein) + glucose  (endoplasmic reticulum)
   Genes: GANAB
   MetaNetX MNXR101506

22. MAR07288
   (alpha-D-Glucosyl)-(alpha-D-mannosyl)8-beta-D-mannosyl-diacetylchitobiosyl-L-asparagine (protein) + H2O -> glucosyl-(alpha-D-mannosyl)7-beta-D-mannosyl-diacetylchitobiosyl-L-asparagine, isoform C (protein) + mannose  (endoplasmic reticulum)
   MetaNetX MNXR101381

23. MAR07291, EC 3.2.1.113
   glucosyl-(alpha-D-mannosyl)7-beta-D-mannosyl-diacetylchitobiosyl-L-asparagine, isoform C (protein) + H2O -> glucosyl-(alpha-D-mannosyl)6-beta-D-mannosyl-diacetylchitobiosyl-L-asparagine (protein) + mannose  (endoplasmic reticulum)
   Genes: MAN1A1 or MAN1C1 or MAN1B1 or MAN1A2
   MetaNetX MNXR101378

24. MAR07289, EC 3.2.1.113
   (alpha-D-Glucosyl)-(alpha-D-mannosyl)8-beta-D-mannosyl-diacetylchitobiosyl-L-asparagine (protein) + H2O -> glucosyl-(alpha-D-mannosyl)7-beta-D-mannosyl-diacetylchitobiosyl-L-asparagine, isoform B (protein) + mannose  (endoplasmic reticulum)
   Genes: MAN1A1 or MAN1C1 or MAN1B1 or MAN1A2
   MetaNetX MNXR101379 Closed in the default model.

25. MAR07292
   glucosyl-(alpha-D-mannosyl)7-beta-D-mannosyl-diacetylchitobiosyl-L-asparagine, isoform B (protein) + H2O -> glucosyl-(alpha-D-mannosyl)6-beta-D-mannosyl-diacetylchitobiosyl-L-asparagine (protein) + mannose  (endoplasmic reticulum)
   MetaNetX MNXR101380 Closed in the default model.

26. MAR07290
   (alpha-D-Glucosyl)-(alpha-D-mannosyl)8-beta-D-mannosyl-diacetylchitobiosyl-L-asparagine (protein) + H2O -> (alpha-D-mannosyl)8-beta-D-mannosyl-diacetylchitobiosyl-L-asparagine (protein) + glucose  (endoplasmic reticulum)
   MetaNetX MNXR101511 Closed in the default model.

27. MAR07293, EC 3.2.1.113
   (alpha-D-mannosyl)8-beta-D-mannosyl-diacetylchitobiosyl-L-asparagine (protein) + H2O -> (alpha-D-mannosyl)7-beta-D-mannosyl-diacetylchitobiosyl-L-asparagine, isoform B (protein) + mannose  (endoplasmic reticulum)
   Genes: MAN1A1 or MAN1C1 or MAN1B1 or MAN1A2
   MetaNetX MNXR101652 Closed in the default model.

28. MAR08691
   dolichyl-diphosphate + H2O -> dolichyl-phosphate + H+ + Pi  (endoplasmic reticulum)
   Genes: DOLPP1
   KEGG R01004; MetaNetX MNXR106783

29. MAR08692
   dolichyl-D-glucosyl-phosphate + H2O -> dolichyl-phosphate + glucose + H+  (endoplasmic reticulum)
   MetaNetX MNXR97703 Closed in the default model.

30. MAR07275, EC 2.4.1.259
   dolichyl-phosphate-D-mannose + G10595 -> dolichyl-phosphate + G10596 + H+  (endoplasmic reticulum)
   Genes: (DPM1 and DPM2 and DPM3) or ALG9
   KEGG R06259; MetaNetX MNXR110093

31. MAR07276, EC 2.4.1.260
   dolichyl-phosphate-D-mannose + G10596 -> dolichyl-phosphate + G10597 + H+  (endoplasmic reticulum)
   Genes: ALG12 or ALG3
   KEGG R06260; MetaNetX MNXR110094

32. MAR07277, EC 2.4.1.261
   dolichyl-phosphate-D-mannose + G10597 -> dolichyl-phosphate + G00007 + H+  (endoplasmic reticulum)
   Genes: ALG9
   KEGG R06261; MetaNetX MNXR110095

33. MAR07301
   (alpha-D-Glucosyl)3-(alpha-D-mannosyl)8-beta-D-mannosyl-diacetylchitobiosyl-L-asparagine (protein) + 4 H2O -> (alpha-D-mannosyl)7-beta-D-mannosyl-diacetylchitobiosyl-L-asparagine, isoform A (protein) + 3 glucose + mannose  (Golgi apparatus)
   MetaNetX MNXR97928 Closed in the default model.

34. MAR07310, EC 3.2.1.113
   (alpha-D-mannosyl)7-beta-D-mannosyl-diacetylchitobiosyl-L-asparagine, isoform A (protein) + H2O -> (alpha-D-mannosyl)6-beta-D-mannosyl-diacetylchitobiosyl-L-asparagine (protein) (A) + mannose  (Golgi apparatus)
   Genes: MAN1A1 or MAN1C1 or MAN1B1 or MAN1A2
   MetaNetX MNXR101646 Closed in the default model.

35. MAR07315, EC 3.2.1.113
   (alpha-D-mannosyl)6-beta-D-mannosyl-diacetylchitobiosyl-L-asparagine (protein) (A) + H2O -> (alpha-D-mannosyl)5-beta-D-mannosyl-diacetylchitobiosyl-L-asparagine (protein) (C) + mannose  (Golgi apparatus)
   Genes: MAN1A1 or MAN1C1 or MAN1B1 or MAN1A2
   MetaNetX MNXR101644 Closed in the default model.

36. MAR07320, EC 3.2.1.113
   (alpha-D-mannosyl)5-beta-D-mannosyl-diacetylchitobiosyl-L-asparagine (protein) (C) + H2O -> (alpha-D-mannosyl)4-beta-D-mannosyl-diacetylchitobiosyl-L-asparagine (protein) + mannose  (Golgi apparatus)
   Genes: MAN1A1 or MAN1C1 or MAN1B1 or MAN1A2
   MetaNetX MNXR101638 Closed in the default model.

37. MAR07323, EC 2.4.1.101
   (alpha-D-mannosyl)4-beta-D-mannosyl-diacetylchitobiosyl-L-asparagine (protein) + UDP-N-acetylglucosamine -> H+ + nm4masn + UDP  (Golgi apparatus)
   Genes: MGAT1
   MetaNetX MNXR101288

38. MAR07324, EC 3.2.1.114
   2 H2O + nm4masn -> 2 mannose + nm2masn  (Golgi apparatus)
   Genes: MAN2A1 or MAN2A2
   MetaNetX MNXR101283

39. MAR07325, EC 2.4.1.143
   nm2masn + UDP-N-acetylglucosamine -> H+ + n2m2masn + UDP  (Golgi apparatus)
   Genes: MGAT2
   MetaNetX MNXR101310

40. MAR07326, EC 2.4.1.144
   n2m2masn + UDP-N-acetylglucosamine -> H+ + n2m2nmasn + UDP  (Golgi apparatus)
   Genes: MGAT3
   KEGG R05986; MetaNetX MNXR101293, MNXR109977 Closed in the default model.

41. MAR07327, EC 2.4.1.145
   n2m2masn + UDP-N-acetylglucosamine -> G00020 + H+ + UDP  (Golgi apparatus)
   Genes: MGAT4A or MGAT4B or MGAT4C
   KEGG R05987; MetaNetX MNXR109978

42. MAR07328, EC 2.4.1.155
   G00020 + UDP-N-acetylglucosamine -> G00021 + H+ + UDP  (Golgi apparatus)
   Genes: MGAT5
   KEGG R05991; MetaNetX MNXR109982

43. MAR07329, EC 2.4.1.201
   G00021 + UDP-N-acetylglucosamine -> G00022 + H+ + UDP  (Golgi apparatus)
   Genes: MGAT4C
   Evidence: PMID 10570912
   KEGG R05992; MetaNetX MNXR109983

44. MAR07332, EC 2.4.1.68
   GDP-L-fucose + n2m2masn -> fn2m2masn + GDP + H+  (Golgi apparatus)
   Genes: FUT8
   MetaNetX MNXR99085 Closed in the default model.

45. MAR07333, EC 2.4.1.38
   fn2m2masn + 2 UDP-galactose -> 2 H+ + l2fn2m2masn + 2 UDP  (Golgi apparatus)
   Genes: B4GALT1 or B4GALT2 or B4GALT5 or B4GALT3
   MetaNetX MNXR99822 Closed in the default model.

46. MAR07334, EC 2.4.99.1
   2 CMP-N-acetylneuraminate + l2fn2m2masn -> 2 CMP + 2 H+ + PA6  (Golgi apparatus)
   Genes: ST6GAL1 or ST6GAL2
   MetaNetX MNXR104148 Closed in the default model.

47. MAR08693, EC 2.4.1.145
   n2m2masn + UDP-N-acetylglucosamine -> H+ + n3m2masn + UDP  (Golgi apparatus)
   Genes: MGAT4A or MGAT4B or MGAT4C
   MetaNetX MNXR101292

48. MAR08694, EC 2.4.1.155
   n3m2masn + UDP-N-acetylglucosamine -> H+ + n4m2masn + UDP  (Golgi apparatus)
   Genes: MGAT5
   MetaNetX MNXR101308

49. MAR08695
   n4m2masn + UDP-N-acetylglucosamine -> H+ + n5m2masn + UDP  (Golgi apparatus)
   MetaNetX MNXR101304

50. MAR07313, EC 3.2.1.113
   (alpha-D-mannosyl)7-beta-D-mannosyl-diacetylchitobiosyl-L-asparagine, isoform A (protein) + H2O -> (alpha-D-mannosyl)6-beta-D-mannosyl-diacetylchitobiosyl-L-asparagine (protein) (C) + mannose  (Golgi apparatus)
   Genes: MAN1A1 or MAN1C1 or MAN1B1 or MAN1A2
   MetaNetX MNXR101649 Closed in the default model.

51. MAR07319, EC 3.2.1.113
   (alpha-D-mannosyl)6-beta-D-mannosyl-diacetylchitobiosyl-L-asparagine (protein) (C) + H2O -> (alpha-D-mannosyl)5-beta-D-mannosyl-diacetylchitobiosyl-L-asparagine (protein) (C) + mannose  (Golgi apparatus)
   Genes: MAN1A1 or MAN1C1 or MAN1B1 or MAN1A2
   MetaNetX MNXR101645 Closed in the default model.

52. MAR07302
   (alpha-D-Glucosyl)2-(alpha-D-mannosyl)8-beta-D-mannosyl-diacetylchitobiosyl-L-asparagine (protein) + 3 H2O -> (alpha-D-mannosyl)7-beta-D-mannosyl-diacetylchitobiosyl-L-asparagine, isoform A (protein) + 2 glucose + mannose  (Golgi apparatus)
   MetaNetX MNXR97927 Closed in the default model.

53. MAR07303
   (alpha-D-Glucosyl)-(alpha-D-mannosyl)8-beta-D-mannosyl-diacetylchitobiosyl-L-asparagine (protein) + 2 H2O -> (alpha-D-mannosyl)7-beta-D-mannosyl-diacetylchitobiosyl-L-asparagine, isoform A (protein) + glucose + mannose  (Golgi apparatus)
   MetaNetX MNXR97926 Closed in the default model.

54. MAR07304
   glucosyl-(alpha-D-mannosyl)7-beta-D-mannosyl-diacetylchitobiosyl-L-asparagine, isoform C (protein) + 2 H2O -> (alpha-D-mannosyl)6-beta-D-mannosyl-diacetylchitobiosyl-L-asparagine (protein) (C) + glucose + mannose  (Golgi apparatus)
   MetaNetX MNXR97929 Closed in the default model.

55. MAR07305
   glucosyl-(alpha-D-mannosyl)7-beta-D-mannosyl-diacetylchitobiosyl-L-asparagine, isoform B (protein) + 2 H2O -> (alpha-D-mannosyl)6-beta-D-mannosyl-diacetylchitobiosyl-L-asparagine (protein) (B2) + glucose + mannose  (Golgi apparatus)
   MetaNetX MNXR97930 Closed in the default model.

56. MAR07317, EC 3.2.1.113
   (alpha-D-mannosyl)6-beta-D-mannosyl-diacetylchitobiosyl-L-asparagine (protein) (B2) + H2O -> (alpha-D-mannosyl)5-beta-D-mannosyl-diacetylchitobiosyl-L-asparagine (protein) (B1) + mannose  (Golgi apparatus)
   Genes: MAN1A1 or MAN1C1 or MAN1B1 or MAN1A2
   MetaNetX MNXR101642 Closed in the default model.

57. MAR07321, EC 3.2.1.113
   (alpha-D-mannosyl)5-beta-D-mannosyl-diacetylchitobiosyl-L-asparagine (protein) (B1) + H2O -> (alpha-D-mannosyl)4-beta-D-mannosyl-diacetylchitobiosyl-L-asparagine (protein) + mannose  (Golgi apparatus)
   Genes: MAN1A1 or MAN1C1 or MAN1B1 or MAN1A2
   MetaNetX MNXR101639

58. MAR07318, EC 3.2.1.113
   (alpha-D-mannosyl)6-beta-D-mannosyl-diacetylchitobiosyl-L-asparagine (protein) (B2) + H2O -> (alpha-D-mannosyl)5-beta-D-mannosyl-diacetylchitobiosyl-L-asparagine (protein) (B2) + mannose  (Golgi apparatus)
   Genes: MAN1A1 or MAN1C1 or MAN1B1 or MAN1A2
   MetaNetX MNXR101643 Closed in the default model.

59. MAR07322, EC 3.2.1.113
   (alpha-D-mannosyl)5-beta-D-mannosyl-diacetylchitobiosyl-L-asparagine (protein) (B2) + H2O -> (alpha-D-mannosyl)4-beta-D-mannosyl-diacetylchitobiosyl-L-asparagine (protein) + mannose  (Golgi apparatus)
   Genes: MAN1A1 or MAN1C1 or MAN1B1 or MAN1A2
   MetaNetX MNXR101640 Closed in the default model.

60. MAR07306
   glucosyl-(alpha-D-mannosyl)6-beta-D-mannosyl-diacetylchitobiosyl-L-asparagine (protein) + 2 H2O -> (alpha-D-mannosyl)5-beta-D-mannosyl-diacetylchitobiosyl-L-asparagine (protein) (B1) + glucose + mannose  (Golgi apparatus)
   MetaNetX MNXR97931

61. MAR07308, EC 3.2.1.113
   (alpha-D-mannosyl)8-beta-D-mannosyl-diacetylchitobiosyl-L-asparagine (protein) + H2O -> (alpha-D-mannosyl)7-beta-D-mannosyl-diacetylchitobiosyl-L-asparagine, isoform A (protein) + mannose  (Golgi apparatus)
   Genes: MAN1A1 or MAN1C1 or MAN1B1 or MAN1A2
   MetaNetX MNXR101651 Closed in the default model.

62. MAR07309, EC 3.2.1.113
   (alpha-D-mannosyl)8-beta-D-mannosyl-diacetylchitobiosyl-L-asparagine (protein) + H2O -> (alpha-D-mannosyl)7-beta-D-mannosyl-diacetylchitobiosyl-L-asparagine, isoform C (protein) + mannose  (Golgi apparatus)
   Genes: MAN1A1 or MAN1C1 or MAN1B1 or MAN1A2
   MetaNetX MNXR101653 Closed in the default model.

63. MAR07314, EC 3.2.1.113
   (alpha-D-mannosyl)7-beta-D-mannosyl-diacetylchitobiosyl-L-asparagine, isoform C (protein) + H2O -> (alpha-D-mannosyl)6-beta-D-mannosyl-diacetylchitobiosyl-L-asparagine (protein) (C) + mannose  (Golgi apparatus)
   Genes: MAN1A1 or MAN1C1 or MAN1B1 or MAN1A2
   MetaNetX MNXR101650 Closed in the default model.

64. MAR07311, EC 3.2.1.113
   (alpha-D-mannosyl)7-beta-D-mannosyl-diacetylchitobiosyl-L-asparagine, isoform B (protein) + H2O -> (alpha-D-mannosyl)6-beta-D-mannosyl-diacetylchitobiosyl-L-asparagine (protein) (B1) + mannose  (Golgi apparatus)
   Genes: MAN1A1 or MAN1C1 or MAN1B1 or MAN1A2
   MetaNetX MNXR101647 Closed in the default model.

65. MAR07316, EC 3.2.1.113
   (alpha-D-mannosyl)6-beta-D-mannosyl-diacetylchitobiosyl-L-asparagine (protein) (B1) + H2O -> (alpha-D-mannosyl)5-beta-D-mannosyl-diacetylchitobiosyl-L-asparagine (protein) (B1) + mannose  (Golgi apparatus)
   Genes: MAN1A1 or MAN1C1 or MAN1B1 or MAN1A2
   MetaNetX MNXR101641 Closed in the default model.

66. MAR07312, EC 3.2.1.113
   (alpha-D-mannosyl)7-beta-D-mannosyl-diacetylchitobiosyl-L-asparagine, isoform B (protein) + H2O -> (alpha-D-mannosyl)6-beta-D-mannosyl-diacetylchitobiosyl-L-asparagine (protein) (B2) + mannose  (Golgi apparatus)
   Genes: MAN1A1 or MAN1C1 or MAN1B1 or MAN1A2
   MetaNetX MNXR101648 Closed in the default model.

67. MAR07580, EC 3.2.1.51
   H2O + PA6 -> 6-deoxy-L-galactose + de-Fuc form of PA6  (extracellular)
   Genes: FUCA2 or FUCA1
   MetaNetX MNXR99684 Closed in the default model.

68. MAR07582, EC 3.2.1.51
   H2O + PA6 -> 6-deoxy-L-galactose + de-Fuc form of PA6  (lysosome)
   Genes: FUCA2 or FUCA1
   MetaNetX MNXR99684 Closed in the default model.

69. MAR07574, EC 3.5.1.26
   de-Fuc form of PA6 + H2O -> [protein]-L-asparagine + de-Fuc form of PA6 (wo peptide linkage)  (lysosome)
   Genes: AGA
   MetaNetX MNXR100045

70. MAR07575, EC 3.2.1.96
   de-Fuc form of PA6 (wo peptide linkage) + H2O -> de-Fuc, GlcNAc removed PA6 (wo peptide linkage) + N-acetylglucosamine  (lysosome)
   Genes: ENGASE
   MetaNetX MNXR97919

71. MAR07576, EC 3.4.16.5, 3.2.1.18, 3.2.1.23
   de-Fuc, GlcNAc removed PA6 (wo peptide linkage) + 2 H2O -> l2n2m2mn + 2 N-acetylneuraminate  (lysosome)
   Genes: CTSA or NEU2 or NEU3 or GLB1 or NEU4 or NEU1
   MetaNetX MNXR104385

72. MAR07577, EC 3.1.6.4, 3.2.1.18, 3.2.1.23, 3.4.16.5
   2 H2O + l2n2m2mn -> 2 galactose + n2m2mn  (lysosome)
   Genes: CTSA and GALNS and GLB1 and NEU1
   MetaNetX MNXR99944

73. MAR07578, EC 3.2.1.52
   2 H2O + n2m2mn -> (alpha-D-mannosyl)2-beta-D-mannosyl-N-acetylglucosamine + 2 N-acetylglucosamine  (lysosome)
   Genes: HEXB or HEXD or HEXA
   MetaNetX MNXR95629

74. MAR07428, EC 3.2.1.24
   (alpha-D-mannosyl)2-beta-D-mannosyl-N-acetylglucosamine + 2 H2O -> beta-1,4-mannose-N-acetylglucosamine + 2 mannose  (lysosome)
   Genes: MAN2B2 or MAN2B1 or MAN2C1
   MetaNetX MNXR96148

75. MAR07429, EC 3.2.1.25
   beta-1,4-mannose-N-acetylglucosamine + H2O -> mannose + N-acetylglucosamine  (lysosome)
   Genes: MANBA
   MetaNetX MNXR96372

76. MAR07585, EC 3.5.1.26
   H2O + n2m2nmasn -> [protein]-L-asparagine + n2m2nm  (lysosome)
   Genes: AGA
   MetaNetX MNXR100043 Closed in the default model.

77. MAR07586
   H2O + n2m2nm -> n2m2nmn + N-acetylglucosamine  (lysosome)
   Genes: ENGASE
   MetaNetX MNXR97920 Closed in the default model.

78. MAR07587, EC 3.2.1.52
   3 H2O + n2m2nmn -> (alpha-D-mannosyl)2-beta-D-mannosyl-N-acetylglucosamine + 3 N-acetylglucosamine  (lysosome)
   Genes: HEXB or HEXD or HEXA
   MetaNetX MNXR95627 Closed in the default model.

79. MAR01532, EC 2.5.1.10
   PPi + trans,trans,cis-geranyl-geranyl-pp <-> dimethylallyl-PP + farnesyl-PP  (cytosol)
   Genes: GGPS1 or FDPS
   Evidence: PMID 9741684, 9054372
   MetaNetX MNXR103887

80. Farnesyltranstransferase (Trans, Trans, Cis-Geranylgeranyl Diphosphate-Generating), EC 6.3.2.17
   farnesyl-PP + isopentenyl-pPP -> PPi + trans,trans,cis-geranyl-geranyl-pp  (cytosol)
   MetaNetX MNXR99666

81. MAR07254, EC 2.5.1.87
   16 isopentenyl-pPP + trans,trans,cis-geranyl-geranyl-pp -> dehydrodolichol-diphosphate + 16 PPi  (cytosol)
   Genes: DHDDS
   KEGG R05556; MetaNetX MNXR100138, MNXR109678 Closed in the default model.

82. MAR07258
   dehydrodolichol-diphosphate + H2O -> dehydrodolichol-phosphate + H+ + Pi  (cytosol)
   MetaNetX MNXR97229 Closed in the default model.

83. MAR07259
   dehydrodolichol-phosphate + H2O -> dehydrodolichol + Pi  (cytosol)
   MetaNetX MNXR97232 Closed in the default model.

84. MAR07260
   dehydrodolichol + H+ + NADPH -> dolichol + NADP+  (cytosol)
   MetaNetX MNXR97235 Closed in the default model.

Genes: GGPS1, FDPS, DHDDS, ALG10, DOLK, DPAGT1, ALG13, ALG14, ALG1, ALG2, ALG11, DPM1, DPM2, DPM3, ALG12, ALG3, ALG9, ALG5, ALG6, ALG8, ALG10B, RPN2, DAD1, STT3A, RPN1, DDOST, TUSC3, STT3B, MOGS, GANAB, MAN1A1, MAN1C1, MAN1B1, MAN1A2, MGAT1, MAN2A1, MAN2A2, MGAT2, MGAT3, MGAT4A, MGAT4B, MGAT4C, MGAT5, FUT8, B4GALT1, B4GALT2, B4GALT5, B4GALT3, ST6GAL1, ST6GAL2, MAN2B2, MAN2B1, MAN2C1, MANBA, AGA, ENGASE, CTSA, NEU2, NEU3, GLB1, NEU4, NEU1, GALNS, HEXB, HEXD, HEXA, FUCA2, FUCA1, DOLPP1

Subsystem: N-glycan metabolism